Propanoate metabolism in an organism or community that the file does not name
Subsystem of 1121114.32.PATRIC.KEGGprot.bhi (csbl/cdifficile_diet_interactions), a genome-scale metabolic model of an organism or community that the file does not name. It holds 12 reactions and 23 genes.
The model file names no subsystems; reactions are grouped by the subsystem or pathway that their identifiers have in BiGG, VMH, KEGG or MetaCyc, so a group may be only a fragment of its pathway.
The model names genes by KEGG entries, such as cnt:JT31_11925. These are probably homologs, not this organism's own genes.

reaction | equation | compartment | EC | gene rule | PMID
Propane-1,2-diol:NAD+ oxidoreductase | 1,2-Propanediol + NAD <-> NADH + H+ + L-Lactaldehyde | cytosol | 1.1.1.77 | cnt:JT31_11925 | -
Propanoate:CoA ligase (ADP-forming) | Propionate + ATP + CoA <-> ADP + Phosphate + Propionyl-CoA | cytosol | 6.2.1.13 | mez:Mtc_1391 or tsl:A3L11_00820 or tsi:TSIB_0147 | -
PTAALT-RXN | Propionyl-CoA + Phosphate <-> CoA + Propionyl phosphate | cytosol | 2.3.1.-, 2.3.1.222, 2.3.1.8 | spat:A0O21_06450 or rtg:NCTC13098_06494 or bpro:PMF13cell1_01195 or bpro:PMF13cell1_04113 | -
ATP:propanoate phosphotransferase | ATP + Propionate <-> ADP + Propionyl phosphate | cytosol | 2.7.2.1, 2.7.2.15 | bpro:PMF13cell1_04369 | -
2-oxobutanoate:ferredoxin 2-oxidoreductase (CoA-propanoylating) | CoA + 2-Oxobutyrate + 2 Oxidizedferredoxin <-> CO2 + H+ + Propionyl-CoA + 2 Reducedferredoxin | cytosol | 1.2.7.1, 1.2.7.2 | bpro:PMF13cell1_02032 or mja:MJ_0268 or bpro:PMF13cell1_02031 | -
Propionyladenylate:Coa Propionyltransferase | CoA + Propionyladenylate <-> AMP + H+ + Propionyl-CoA | cytosol | 6.2.1.1, 6.2.1.17 | rch:RUM_09930 or mhd:Marky_1817 | -
2-Hydroxybutyrate:NAD+ oxidoreductase | 2-Hydroxybutyrate + NAD <-> NADH + H+ + 2-Oxobutyrate | cytosol | 1.1.1.27 | bpro:PMF13cell1_01669 or bpro:PMF13cell1_01950 | -
ATP:propanoate adenyltransferase | ATP + Propionate -> Propionyladenylate + PPi | cytosol | 6.2.1.1, 6.2.1.17 | rch:RUM_09930 or mhd:Marky_1817 | -
Glycerone-Phosphate Phosphate-Lyase (Methylglyoxal-Forming) | Glycerone-phosphate -> Phosphate + 2-Oxopropanal | cytosol | 4.2.3.3 | bpro:PMF13cell1_04151 or bpro:PMF13cell1_03843 or bpro:PMF13cell1_03129 | -
Malonyl-Coa:Pyruvate Carboxytransferase | Pyruvate + Malonyl-CoA <-> Acetyl-CoA + Oxaloacetate | cytosol | 2.1.3.1 | ars:ADJ73_02380 | -
Propane-1,3-diol:NAD+ 1-oxidoreductase | Propanal + NADH + H+ <-> Optal + NAD | cytosol | 1.1.1.1, 1.1.1.202 | bpro:PMF13cell1_04123 or bce:BC2176 | -
2-Hydroxybutane-1,2,3-tricarboxylate hydro-lyase | 2-Methylcitrate <-> cis-2-Methylaconitate + H2O | cytosol | 4.2.1.79 | cma:Cmaq_0820 | -